Cardiolipin Biosynthesis CL(16:0/22:5(4Z,7Z,10Z,13Z,16Z)/20:3(11Z,14Z,17Z)/20:4(5Z,8Z,11Z,14Z)) (SMP0207928)

Organism: Homo sapiens
Category: Metabolic

Description
Cardiolipin (CL) is an important component of the inner mitochondrial membrane where it constitutes about 20% of the total lipid composition. It is essential for the optimal function of numerous enzymes that are involved in mitochondrial energy metabolism (Wikipedia). Cardiolipin biosynthesis occurs mainly in the mitochondria, but there also exists an alternative synthesis route for CDP-diacylglycerol that takes place in the endoplasmic reticulum. This second route may supplement this pathway. All membrane-localized enzymes are coloured dark green in the image. First, dihydroxyacetone phosphate (or glycerone phosphate) from glycolysis is used by the cytosolic enzyme glycerol-3-phosphate dehydrogenase [NAD(+)] to synthesize sn-glycerol 3-phosphate. Second, the mitochondrial outer membrane enzyme glycerol-3-phosphate acyltransferase esterifies an acyl-group to the sn-1 position of sn-glycerol 3-phosphate to form 1-acyl-sn-glycerol 3-phosphate (lysophosphatidic acid or LPA). Third, the enzyme 1-acyl-sn-glycerol-3-phosphate acyltransferase converts LPA into phosphatidic acid (PA or 1,2-diacyl-sn-glycerol 3-phosphate) by esterifying an acyl-group to the sn-2 position of the glycerol backbone. PA is then transferred to the inner mitochondrial membrane to continue cardiolipin synthesis. Fourth, magnesium-dependent phosphatidate cytidylyltransferase catalyzes the conversion of PA into CDP-diacylglycerol. Fifth, CDP-diacylglycerol--glycerol-3-phosphate 3-phosphatidyltransferase synthesizes phosphatidylglycerophosphate (PGP). Sixth, phosphatidylglycerophosphatase and protein-tyrosine phosphatase dephosphorylates PGP to form phosphatidylglycerol (PG). Last, cardiolipin synthase catalyzes the synthesis of cardiolipin by transferring a phosphatidyl group from a second CDP-diacylglycerol to PG. It requires a divalent metal cation cofactor.

Proteins
Glycerol-3-phosphate dehydrogenase [NAD(+)], cytoplasmic (GPD1, P21695); 1-Acyl-sn-glycerol-3-phosphate acyltransferase epsilon (AGPAT5, Q9NUQ2); Phosphatidate cytidylyltransferase 2 (CDS2, O95674); CDP-diacylglycerol--glycerol-3-phosphate 3-phosphatidyltransferase, mitochondrial (PGS1, Q32NB8); Phosphatidylglycerophosphatase and protein-tyrosine phosphatase 1 (PTPMT1, Q8WUK0); Cardiolipin synthase (CRLS1, Q9UJA2); Glycerol-3-phosphate acyltransferase

Genes in the diagram
GPAM

Metabolites
CDP-DG(16:0/22:5(4Z,7Z,10Z,13Z,16Z)); Coenzyme A; Cytidine monophosphate; Cytidine triphosphate; Dihydroxyacetone phosphate; Glycerol 3-phosphate; Hydrogen Ion; LysoPA(16:0/0:0); NAD; NADH; Osbondoyl-CoA; PA(16:0/22:5(4Z,7Z,10Z,13Z,16Z)); PG(16:0/16:0); PGP(16:0/22:5(4Z,7Z,10Z,13Z,16Z)); Phosphate; Pyrophosphate; Water

Reactions among these elements
1. Dihydroxyacetone phosphate + NADH => Glycerol 3-phosphate + NAD; catalyst: Glycerol-3-phosphate dehydrogenase [NAD(+)], cytoplasmic (GPD1)
2. LysoPA(16:0/0:0) + Osbondoyl-CoA => PA(16:0/22:5(4Z,7Z,10Z,13Z,16Z)) + Coenzyme A; catalyst: 1-Acyl-sn-glycerol-3-phosphate acyltransferase epsilon (AGPAT5)
3. Cytidine triphosphate + PA(16:0/22:5(4Z,7Z,10Z,13Z,16Z)) => Pyrophosphate + CDP-DG(16:0/22:5(4Z,7Z,10Z,13Z,16Z)); catalyst: Phosphatidate cytidylyltransferase 2 (CDS2)
4. CDP-DG(16:0/22:5(4Z,7Z,10Z,13Z,16Z)) + Glycerol 3-phosphate => PGP(16:0/22:5(4Z,7Z,10Z,13Z,16Z)) + Cytidine monophosphate; catalyst: CDP-diacylglycerol--glycerol-3-phosphate 3-phosphatidyltransferase, mitochondrial (PGS1)

References
PMID 16678169, PMID 21173190, PMID 22409430, PMID 16460752, PMID 24549054, PMID 7772607, PMID 14702039, PMID 17974005